Glycerolipid metabolism in Saccharomyces cerevisiae S288C (part 1 of 2)
Subsystem of The Consensus Genome-Scale Metabolic Model of Yeast (hongzhonglu/digital_cell_course), a genome-scale metabolic model of Saccharomyces cerevisiae S288C. It holds 242 reactions and 24 genes.

- D-glyceraldehyde + H+ + NADPH → glycerol + NADP(+) in the cytoplasm. alcohol dehydrogenase (glycerol, NADP) (EC 1.1.1.-, 1.1.1.21), encoded by YPR1 or GRE3. PMID 12210903.
- ATP + glycerone → ADP + dihydroxyacetone phosphate + H+ in the cytoplasm. dihydroxyacetone kinase (EC 2.7.1.28, 2.7.1.29), encoded by DAK2 or DAK1.
- glycerol 3-phosphate + H2O → glycerol + phosphate in the cytoplasm. glycerol-3-phosphatase (EC 3.1.3.21), encoded by GPP2 or GPP1.
- 2 H+ + palmitoyl-CoA + glycerol 3-phosphate → CoA + 1-acyl-sn-glycerol 3-phosphate (16:0) in the endoplasmic reticulum membrane. glycerol-3-phosphate acyltransferase (16:0), ER membrane (EC 2.3.1.15, 2.3.1.42), encoded by SCT1 or GPT2. PMID 22345606. model.S(1281,1000) curated (PR #222)
- palmitoleoyl-CoA(4-) + 1-acyl-sn-glycerol 3-phosphate (16:0) → CoA + phosphatidate (1-16:0, 2-16:1) in the endoplasmic reticulum membrane. 1-acyl-sn-glycerol-3-phosphate acyltransferase (1-16:0, 2-16:1), ER membrane (EC 2.3.1.23, 2.3.1.51), encoded by ALE1. PMID 22345606.
- H2O + phosphatidate (1-16:0, 2-16:1) → 2 H+ + phosphate + diglyceride (1-16:0, 2-16:1) in the endoplasmic reticulum membrane. PA phosphatase (1-16:0, 2-16:1), ER membrane (EC 3.1.3.4), encoded by PAH1. PMID 22345606. model.S(1281,1036) curated (PR #222)
- palmitoyl-CoA + diglyceride (1-16:0, 2-16:1) → CoA + triglyceride (1-16:0, 2-16:1, 3-16:0) in the endoplasmic reticulum membrane. diacylglycerol acyltransferase (1-16:0, 2-16:1, 3-16:0), ER membrane (EC 2.3.1.20, 2.3.1.22, 2.3.1.26), encoded by ARE1 or ARE2 or DGA1. PMID 22345606.
- palmitoleoyl-CoA(4-) + diglyceride (1-16:0, 2-16:1) → CoA + triglyceride (1-16:0, 2-16:1, 3-16:1) in the endoplasmic reticulum membrane. diacylglycerol acyltransferase (1-16:0, 2-16:1, 3-16:1), ER membrane (EC 2.3.1.20, 2.3.1.22, 2.3.1.26), encoded by ARE1 or ARE2 or DGA1. PMID 22345606.
- diglyceride (1-16:0, 2-16:1) + phosphatidylethanolamine (1-16:0, 2-16:1) ⇌ triglyceride (1-16:0, 2-16:1, 3-16:1) + 1-acylglycerophosphoethanolamine (16:0) in the endoplasmic reticulum membrane. PE (1-16:0, 2-16:1) diacylglycerol (1-16:0, 2-16:1) acyltransferase, ER membrane (EC 2.3.1.158), encoded by LRO1. PMID 22345606.
- diglyceride (1-16:0, 2-16:1) + phosphatidylethanolamine (1-16:1, 2-16:1) ⇌ triglyceride (1-16:0, 2-16:1, 3-16:1) + 1-acylglycerophosphoethanolamine (16:1) in the endoplasmic reticulum membrane. PE (1-16:1, 2-16:1) diacylglycerol (1-16:0, 2-16:1) acyltransferase, ER membrane (EC 2.3.1.158), encoded by LRO1. PMID 22345606.
- diglyceride (1-16:0, 2-16:1) + phosphatidylethanolamine (1-18:0, 2-16:1) ⇌ triglyceride (1-16:0, 2-16:1, 3-16:1) + 1-acylglycerophosphoethanolamine (18:0) in the endoplasmic reticulum membrane. PE (1-18:0, 2-16:1) diacylglycerol (1-16:0, 2-16:1) acyltransferase, ER membrane (EC 2.3.1.158), encoded by LRO1. PMID 22345606.
- diglyceride (1-16:0, 2-16:1) + phosphatidylethanolamine (1-18:1, 2-16:1) ⇌ triglyceride (1-16:0, 2-16:1, 3-16:1) + 1-acylglycerophosphoethanolamine (18:1) in the endoplasmic reticulum membrane. PE (1-18:1, 2-16:1) diacylglycerol (1-16:0, 2-16:1) acyltransferase, ER membrane (EC 2.3.1.158), encoded by LRO1. PMID 22345606.
- diglyceride (1-16:0, 2-16:1) + phosphatidylcholine (1-16:0, 2-16:1) ⇌ triglyceride (1-16:0, 2-16:1, 3-16:1) + 1-acylglycerophosphocholine (16:0) in the endoplasmic reticulum membrane. PC (1-16:0, 2-16:1) diacylglycerol (1-16:0, 2-16:1) acyltransferase, ER membrane (EC 2.3.1.158), encoded by LRO1. PMID 22345606.
- diglyceride (1-16:0, 2-16:1) + phosphatidylcholine (1-16:1, 2-16:1) ⇌ triglyceride (1-16:0, 2-16:1, 3-16:1) + 1-acylglycerophosphocholine (16:1) in the endoplasmic reticulum membrane. PC (1-16:1, 2-16:1) diacylglycerol (1-16:0, 2-16:1) acyltransferase, ER membrane (EC 2.3.1.158), encoded by LRO1. PMID 22345606.
- diglyceride (1-16:0, 2-16:1) + phosphatidylcholine (1-18:0, 2-16:1) ⇌ triglyceride (1-16:0, 2-16:1, 3-16:1) + 1-acylglycerophosphocholine (18:0) in the endoplasmic reticulum membrane. PC (1-18:0, 2-16:1) diacylglycerol (1-16:0, 2-16:1) acyltransferase, ER membrane (EC 2.3.1.158), encoded by LRO1. PMID 22345606.
- diglyceride (1-16:0, 2-16:1) + phosphatidylcholine (1-18:1, 2-16:1) ⇌ triglyceride (1-16:0, 2-16:1, 3-16:1) + 1-acylglycerophosphocholine (18:1) in the endoplasmic reticulum membrane. PC (1-18:1, 2-16:1) diacylglycerol (1-16:0, 2-16:1) acyltransferase, ER membrane (EC 2.3.1.158), encoded by LRO1. PMID 22345606.
- diglyceride (1-16:0, 2-16:1) + phosphatidylcholine (1-18:1, 2-18:1) ⇌ triglyceride (1-16:0, 2-16:1, 3-18:1) + 1-acylglycerophosphocholine (18:1) in the endoplasmic reticulum membrane. PC (1-18:1, 2-18:1) diacylglycerol (1-16:0, 2-16:1) acyltransferase, ER membrane (EC 2.3.1.158), encoded by LRO1. PMID 22345606.
- diglyceride (1-16:0, 2-16:1) + phosphatidylethanolamine (1-16:0, 2-18:1) ⇌ triglyceride (1-16:0, 2-16:1, 3-18:1) + 1-acylglycerophosphoethanolamine (16:0) in the endoplasmic reticulum membrane. PE (1-16:0, 2-18:1) diacylglycerol (1-16:0, 2-16:1) acyltransferase, ER membrane (EC 2.3.1.158), encoded by LRO1. PMID 22345606.
- diglyceride (1-16:0, 2-16:1) + phosphatidylethanolamine (1-16:1, 2-18:1) ⇌ triglyceride (1-16:0, 2-16:1, 3-18:1) + 1-acylglycerophosphoethanolamine (16:1) in the endoplasmic reticulum membrane. PE (1-16:1, 2-18:1) diacylglycerol (1-16:0, 2-16:1) acyltransferase, ER membrane (EC 2.3.1.158), encoded by LRO1. PMID 22345606.
- diglyceride (1-16:0, 2-16:1) + phosphatidylethanolamine (1-18:0, 2-18:1) ⇌ triglyceride (1-16:0, 2-16:1, 3-18:1) + 1-acylglycerophosphoethanolamine (18:0) in the endoplasmic reticulum membrane. PE (1-18:0, 2-18:1) diacylglycerol (1-16:0, 2-16:1) acyltransferase, ER membrane (EC 2.3.1.158), encoded by LRO1. PMID 22345606.
- diglyceride (1-16:0, 2-16:1) + phosphatidylethanolamine (1-18:1, 2-18:1) ⇌ triglyceride (1-16:0, 2-16:1, 3-18:1) + 1-acylglycerophosphoethanolamine (18:1) in the endoplasmic reticulum membrane. PE (1-18:1, 2-18:1) diacylglycerol (1-16:0, 2-16:1) acyltransferase, ER membrane (EC 2.3.1.158), encoded by LRO1. PMID 22345606.
- diglyceride (1-16:0, 2-16:1) + phosphatidylcholine (1-16:0, 2-18:1) ⇌ triglyceride (1-16:0, 2-16:1, 3-18:1) + 1-acylglycerophosphocholine (16:0) in the endoplasmic reticulum membrane. PC (1-16:0, 2-18:1) diacylglycerol (1-16:0, 2-16:1) acyltransferase, ER membrane (EC 2.3.1.158), encoded by LRO1. PMID 22345606.
- diglyceride (1-16:0, 2-16:1) + phosphatidylcholine (1-16:1, 2-18:1) ⇌ triglyceride (1-16:0, 2-16:1, 3-18:1) + 1-acylglycerophosphocholine (16:1) in the endoplasmic reticulum membrane. PC (1-16:1, 2-18:1) diacylglycerol (1-16:0, 2-16:1) acyltransferase, ER membrane (EC 2.3.1.158), encoded by LRO1. PMID 22345606.
- diglyceride (1-16:0, 2-16:1) + phosphatidylcholine (1-18:0, 2-18:1) ⇌ triglyceride (1-16:0, 2-16:1, 3-18:1) + 1-acylglycerophosphocholine (18:0) in the endoplasmic reticulum membrane. PC (1-18:0, 2-18:1) diacylglycerol (1-16:0, 2-16:1) acyltransferase, ER membrane (EC 2.3.1.158), encoded by LRO1. PMID 22345606.
- diglyceride (1-16:1, 2-16:1) + phosphatidylcholine (1-18:0, 2-16:1) ⇌ triglyceride (1-16:1, 2-16:1, 3-16:1) + 1-acylglycerophosphocholine (18:0) in the endoplasmic reticulum membrane. PC (1-18:0, 2-16:1) diacylglycerol (1-16:1, 2-16:1) acyltransferase, ER membrane (EC 2.3.1.158), encoded by LRO1. PMID 22345606.
- diglyceride (1-16:1, 2-16:1) + phosphatidylethanolamine (1-16:0, 2-16:1) ⇌ triglyceride (1-16:1, 2-16:1, 3-16:1) + 1-acylglycerophosphoethanolamine (16:0) in the endoplasmic reticulum membrane. PE (1-16:0, 2-16:1) diacylglycerol (1-16:1, 2-16:1) acyltransferase, ER membrane (EC 2.3.1.158), encoded by LRO1. PMID 22345606.
- diglyceride (1-16:1, 2-16:1) + phosphatidylethanolamine (1-16:1, 2-16:1) ⇌ triglyceride (1-16:1, 2-16:1, 3-16:1) + 1-acylglycerophosphoethanolamine (16:1) in the endoplasmic reticulum membrane. PE (1-16:1, 2-16:1) diacylglycerol (1-16:1, 2-16:1) acyltransferase, ER membrane (EC 2.3.1.158), encoded by LRO1. PMID 22345606.
- diglyceride (1-16:1, 2-16:1) + phosphatidylethanolamine (1-18:0, 2-16:1) ⇌ triglyceride (1-16:1, 2-16:1, 3-16:1) + 1-acylglycerophosphoethanolamine (18:0) in the endoplasmic reticulum membrane. PE (1-18:0, 2-16:1) diacylglycerol (1-16:1, 2-16:1) acyltransferase, ER membrane (EC 2.3.1.158), encoded by LRO1. PMID 22345606.
- diglyceride (1-16:1, 2-16:1) + phosphatidylethanolamine (1-18:1, 2-16:1) ⇌ triglyceride (1-16:1, 2-16:1, 3-16:1) + 1-acylglycerophosphoethanolamine (18:1) in the endoplasmic reticulum membrane. PE (1-18:1, 2-16:1) diacylglycerol (1-16:1, 2-16:1) acyltransferase, ER membrane (EC 2.3.1.158), encoded by LRO1. PMID 22345606.
- diglyceride (1-16:1, 2-16:1) + phosphatidylcholine (1-16:0, 2-16:1) ⇌ triglyceride (1-16:1, 2-16:1, 3-16:1) + 1-acylglycerophosphocholine (16:0) in the endoplasmic reticulum membrane. PC (1-16:0, 2-16:1) diacylglycerol (1-16:1, 2-16:1) acyltransferase, ER membrane (EC 2.3.1.158), encoded by LRO1. PMID 22345606.
- diglyceride (1-16:1, 2-16:1) + phosphatidylcholine (1-16:1, 2-16:1) ⇌ triglyceride (1-16:1, 2-16:1, 3-16:1) + 1-acylglycerophosphocholine (16:1) in the endoplasmic reticulum membrane. PC (1-16:1, 2-16:1) diacylglycerol (1-16:1, 2-16:1) acyltransferase, ER membrane (EC 2.3.1.158), encoded by LRO1. PMID 22345606.
- diglyceride (1-16:1, 2-16:1) + phosphatidylcholine (1-18:1, 2-16:1) ⇌ triglyceride (1-16:1, 2-16:1, 3-16:1) + 1-acylglycerophosphocholine (18:1) in the endoplasmic reticulum membrane. PC (1-18:1, 2-16:1) diacylglycerol (1-16:1, 2-16:1) acyltransferase, ER membrane (EC 2.3.1.158), encoded by LRO1. PMID 22345606.
- diglyceride (1-16:1, 2-16:1) + phosphatidylcholine (1-18:1, 2-18:1) ⇌ triglyceride (1-16:1, 2-16:1, 3-18:1) + 1-acylglycerophosphocholine (18:1) in the endoplasmic reticulum membrane. PC (1-18:1, 2-18:1) diacylglycerol (1-16:1, 2-16:1) acyltransferase, ER membrane (EC 2.3.1.158), encoded by LRO1. PMID 22345606.
- diglyceride (1-16:1, 2-16:1) + phosphatidylethanolamine (1-16:0, 2-18:1) ⇌ triglyceride (1-16:1, 2-16:1, 3-18:1) + 1-acylglycerophosphoethanolamine (16:0) in the endoplasmic reticulum membrane. PE (1-16:0, 2-18:1) diacylglycerol (1-16:1, 2-16:1) acyltransferase, ER membrane (EC 2.3.1.158), encoded by LRO1. PMID 22345606.
- diglyceride (1-16:1, 2-16:1) + phosphatidylethanolamine (1-16:1, 2-18:1) ⇌ triglyceride (1-16:1, 2-16:1, 3-18:1) + 1-acylglycerophosphoethanolamine (16:1) in the endoplasmic reticulum membrane. PE (1-16:1, 2-18:1) diacylglycerol (1-16:1, 2-16:1) acyltransferase, ER membrane (EC 2.3.1.158), encoded by LRO1. PMID 22345606.
- diglyceride (1-16:1, 2-16:1) + phosphatidylethanolamine (1-18:0, 2-18:1) ⇌ triglyceride (1-16:1, 2-16:1, 3-18:1) + 1-acylglycerophosphoethanolamine (18:0) in the endoplasmic reticulum membrane. PE (1-18:0, 2-18:1) diacylglycerol (1-16:1, 2-16:1) acyltransferase, ER membrane (EC 2.3.1.158), encoded by LRO1. PMID 22345606.
- diglyceride (1-16:1, 2-16:1) + phosphatidylethanolamine (1-18:1, 2-18:1) ⇌ triglyceride (1-16:1, 2-16:1, 3-18:1) + 1-acylglycerophosphoethanolamine (18:1) in the endoplasmic reticulum membrane. PE (1-18:1, 2-18:1) diacylglycerol (1-16:1, 2-16:1) acyltransferase, ER membrane (EC 2.3.1.158), encoded by LRO1. PMID 22345606.
- diglyceride (1-16:1, 2-16:1) + phosphatidylcholine (1-16:0, 2-18:1) ⇌ triglyceride (1-16:1, 2-16:1, 3-18:1) + 1-acylglycerophosphocholine (16:0) in the endoplasmic reticulum membrane. PC (1-16:0, 2-18:1) diacylglycerol (1-16:1, 2-16:1) acyltransferase, ER membrane (EC 2.3.1.158), encoded by LRO1. PMID 22345606.
- diglyceride (1-16:1, 2-16:1) + phosphatidylcholine (1-16:1, 2-18:1) ⇌ triglyceride (1-16:1, 2-16:1, 3-18:1) + 1-acylglycerophosphocholine (16:1) in the endoplasmic reticulum membrane. PC (1-16:1, 2-18:1) diacylglycerol (1-16:1, 2-16:1) acyltransferase, ER membrane (EC 2.3.1.158), encoded by LRO1. PMID 22345606.
- diglyceride (1-16:1, 2-16:1) + phosphatidylcholine (1-18:0, 2-18:1) ⇌ triglyceride (1-16:1, 2-16:1, 3-18:1) + 1-acylglycerophosphocholine (18:0) in the endoplasmic reticulum membrane. PC (1-18:0, 2-18:1) diacylglycerol (1-16:1, 2-16:1) acyltransferase, ER membrane (EC 2.3.1.158), encoded by LRO1. PMID 22345606.
- diglyceride (1-18:0, 2-16:1) + phosphatidylcholine (1-18:0, 2-16:1) ⇌ triglyceride (1-18:0, 2-16:1, 3-16:1) + 1-acylglycerophosphocholine (18:0) in the endoplasmic reticulum membrane. PC (1-18:0, 2-16:1) diacylglycerol (1-18:0, 2-16:1) acyltransferase, ER membrane (EC 2.3.1.158), encoded by LRO1. PMID 22345606.
- diglyceride (1-18:0, 2-16:1) + phosphatidylethanolamine (1-16:0, 2-16:1) ⇌ triglyceride (1-18:0, 2-16:1, 3-16:1) + 1-acylglycerophosphoethanolamine (16:0) in the endoplasmic reticulum membrane. PE (1-16:0, 2-16:1) diacylglycerol (1-18:0, 2-16:1) acyltransferase, ER membrane (EC 2.3.1.158), encoded by LRO1. PMID 22345606.
- diglyceride (1-18:0, 2-16:1) + phosphatidylethanolamine (1-16:1, 2-16:1) ⇌ triglyceride (1-18:0, 2-16:1, 3-16:1) + 1-acylglycerophosphoethanolamine (16:1) in the endoplasmic reticulum membrane. PE (1-16:1, 2-16:1) diacylglycerol (1-18:0, 2-16:1) acyltransferase, ER membrane (EC 2.3.1.158), encoded by LRO1. PMID 22345606.
- diglyceride (1-18:0, 2-16:1) + phosphatidylethanolamine (1-18:0, 2-16:1) ⇌ triglyceride (1-18:0, 2-16:1, 3-16:1) + 1-acylglycerophosphoethanolamine (18:0) in the endoplasmic reticulum membrane. PE (1-18:0, 2-16:1) diacylglycerol (1-18:0, 2-16:1) acyltransferase, ER membrane (EC 2.3.1.158), encoded by LRO1. PMID 22345606.
- diglyceride (1-18:0, 2-16:1) + phosphatidylethanolamine (1-18:1, 2-16:1) ⇌ triglyceride (1-18:0, 2-16:1, 3-16:1) + 1-acylglycerophosphoethanolamine (18:1) in the endoplasmic reticulum membrane. PE (1-18:1, 2-16:1) diacylglycerol (1-18:0, 2-16:1) acyltransferase, ER membrane (EC 2.3.1.158), encoded by LRO1. PMID 22345606.
- diglyceride (1-18:0, 2-16:1) + phosphatidylcholine (1-16:0, 2-16:1) ⇌ triglyceride (1-18:0, 2-16:1, 3-16:1) + 1-acylglycerophosphocholine (16:0) in the endoplasmic reticulum membrane. PC (1-16:0, 2-16:1) diacylglycerol (1-18:0, 2-16:1) acyltransferase, ER membrane (EC 2.3.1.158), encoded by LRO1. PMID 22345606.
- diglyceride (1-18:0, 2-16:1) + phosphatidylcholine (1-16:1, 2-16:1) ⇌ triglyceride (1-18:0, 2-16:1, 3-16:1) + 1-acylglycerophosphocholine (16:1) in the endoplasmic reticulum membrane. PC (1-16:1, 2-16:1) diacylglycerol (1-18:0, 2-16:1) acyltransferase, ER membrane (EC 2.3.1.158), encoded by LRO1. PMID 22345606.
- diglyceride (1-18:0, 2-16:1) + phosphatidylcholine (1-18:1, 2-16:1) ⇌ triglyceride (1-18:0, 2-16:1, 3-16:1) + 1-acylglycerophosphocholine (18:1) in the endoplasmic reticulum membrane. PC (1-18:1, 2-16:1) diacylglycerol (1-18:0, 2-16:1) acyltransferase, ER membrane (EC 2.3.1.158), encoded by LRO1. PMID 22345606.
- diglyceride (1-18:0, 2-16:1) + phosphatidylcholine (1-18:1, 2-18:1) ⇌ triglyceride (1-18:0, 2-16:1, 3-18:1) + 1-acylglycerophosphocholine (18:1) in the endoplasmic reticulum membrane. PC (1-18:1, 2-18:1) diacylglycerol (1-18:0, 2-16:1) acyltransferase, ER membrane (EC 2.3.1.158), encoded by LRO1. PMID 22345606.
- diglyceride (1-18:0, 2-16:1) + phosphatidylethanolamine (1-16:0, 2-18:1) ⇌ triglyceride (1-18:0, 2-16:1, 3-18:1) + 1-acylglycerophosphoethanolamine (16:0) in the endoplasmic reticulum membrane. PE (1-16:0, 2-18:1) diacylglycerol (1-18:0, 2-16:1) acyltransferase, ER membrane (EC 2.3.1.158), encoded by LRO1. PMID 22345606.
- diglyceride (1-18:0, 2-16:1) + phosphatidylethanolamine (1-16:1, 2-18:1) ⇌ triglyceride (1-18:0, 2-16:1, 3-18:1) + 1-acylglycerophosphoethanolamine (16:1) in the endoplasmic reticulum membrane. PE (1-16:1, 2-18:1) diacylglycerol (1-18:0, 2-16:1) acyltransferase, ER membrane (EC 2.3.1.158), encoded by LRO1. PMID 22345606.
- diglyceride (1-18:0, 2-16:1) + phosphatidylethanolamine (1-18:0, 2-18:1) ⇌ triglyceride (1-18:0, 2-16:1, 3-18:1) + 1-acylglycerophosphoethanolamine (18:0) in the endoplasmic reticulum membrane. PE (1-18:0, 2-18:1) diacylglycerol (1-18:0, 2-16:1) acyltransferase, ER membrane (EC 2.3.1.158), encoded by LRO1. PMID 22345606.
- diglyceride (1-18:0, 2-16:1) + phosphatidylethanolamine (1-18:1, 2-18:1) ⇌ triglyceride (1-18:0, 2-16:1, 3-18:1) + 1-acylglycerophosphoethanolamine (18:1) in the endoplasmic reticulum membrane. PE (1-18:1, 2-18:1) diacylglycerol (1-18:0, 2-16:1) acyltransferase, ER membrane (EC 2.3.1.158), encoded by LRO1. PMID 22345606.
- diglyceride (1-18:0, 2-16:1) + phosphatidylcholine (1-16:0, 2-18:1) ⇌ triglyceride (1-18:0, 2-16:1, 3-18:1) + 1-acylglycerophosphocholine (16:0) in the endoplasmic reticulum membrane. PC (1-16:0, 2-18:1) diacylglycerol (1-18:0, 2-16:1) acyltransferase, ER membrane (EC 2.3.1.158), encoded by LRO1. PMID 22345606.
- diglyceride (1-18:0, 2-16:1) + phosphatidylcholine (1-16:1, 2-18:1) ⇌ triglyceride (1-18:0, 2-16:1, 3-18:1) + 1-acylglycerophosphocholine (16:1) in the endoplasmic reticulum membrane. PC (1-16:1, 2-18:1) diacylglycerol (1-18:0, 2-16:1) acyltransferase, ER membrane (EC 2.3.1.158), encoded by LRO1. PMID 22345606.
- diglyceride (1-18:0, 2-16:1) + phosphatidylcholine (1-18:0, 2-18:1) ⇌ triglyceride (1-18:0, 2-16:1, 3-18:1) + 1-acylglycerophosphocholine (18:0) in the endoplasmic reticulum membrane. PC (1-18:0, 2-18:1) diacylglycerol (1-18:0, 2-16:1) acyltransferase, ER membrane (EC 2.3.1.158), encoded by LRO1. PMID 22345606.
- diglyceride (1-18:1, 2-16:1) + phosphatidylcholine (1-18:0, 2-16:1) ⇌ triglyceride (1-18:1, 2-16:1, 3-16:1) + 1-acylglycerophosphocholine (18:0) in the endoplasmic reticulum membrane. PC (1-18:0, 2-16:1) diacylglycerol (1-18:1, 2-16:1) acyltransferase, ER membrane (EC 2.3.1.158), encoded by LRO1. PMID 22345606.
- diglyceride (1-18:1, 2-16:1) + phosphatidylethanolamine (1-16:0, 2-16:1) ⇌ triglyceride (1-18:1, 2-16:1, 3-16:1) + 1-acylglycerophosphoethanolamine (16:0) in the endoplasmic reticulum membrane. PE (1-16:0, 2-16:1) diacylglycerol (1-18:1, 2-16:1) acyltransferase, ER membrane (EC 2.3.1.158), encoded by LRO1. PMID 22345606.
- diglyceride (1-18:1, 2-16:1) + phosphatidylethanolamine (1-16:1, 2-16:1) ⇌ triglyceride (1-18:1, 2-16:1, 3-16:1) + 1-acylglycerophosphoethanolamine (16:1) in the endoplasmic reticulum membrane. PE (1-16:1, 2-16:1) diacylglycerol (1-18:1, 2-16:1) acyltransferase, ER membrane (EC 2.3.1.158), encoded by LRO1. PMID 22345606.
- diglyceride (1-18:1, 2-16:1) + phosphatidylethanolamine (1-18:0, 2-16:1) ⇌ triglyceride (1-18:1, 2-16:1, 3-16:1) + 1-acylglycerophosphoethanolamine (18:0) in the endoplasmic reticulum membrane. PE (1-18:0, 2-16:1) diacylglycerol (1-18:1, 2-16:1) acyltransferase, ER membrane (EC 2.3.1.158), encoded by LRO1. PMID 22345606.
- diglyceride (1-18:1, 2-16:1) + phosphatidylethanolamine (1-18:1, 2-16:1) ⇌ triglyceride (1-18:1, 2-16:1, 3-16:1) + 1-acylglycerophosphoethanolamine (18:1) in the endoplasmic reticulum membrane. PE (1-18:1, 2-16:1) diacylglycerol (1-18:1, 2-16:1) acyltransferase, ER membrane (EC 2.3.1.158), encoded by LRO1. PMID 22345606.
- diglyceride (1-18:1, 2-16:1) + phosphatidylcholine (1-16:0, 2-16:1) ⇌ triglyceride (1-18:1, 2-16:1, 3-16:1) + 1-acylglycerophosphocholine (16:0) in the endoplasmic reticulum membrane. PC (1-16:0, 2-16:1) diacylglycerol (1-18:1, 2-16:1) acyltransferase, ER membrane (EC 2.3.1.158), encoded by LRO1. PMID 22345606.
- diglyceride (1-18:1, 2-16:1) + phosphatidylcholine (1-16:1, 2-16:1) ⇌ triglyceride (1-18:1, 2-16:1, 3-16:1) + 1-acylglycerophosphocholine (16:1) in the endoplasmic reticulum membrane. PC (1-16:1, 2-16:1) diacylglycerol (1-18:1, 2-16:1) acyltransferase, ER membrane (EC 2.3.1.158), encoded by LRO1. PMID 22345606.
- diglyceride (1-18:1, 2-16:1) + phosphatidylcholine (1-18:1, 2-16:1) ⇌ triglyceride (1-18:1, 2-16:1, 3-16:1) + 1-acylglycerophosphocholine (18:1) in the endoplasmic reticulum membrane. PC (1-18:1, 2-16:1) diacylglycerol (1-18:1, 2-16:1) acyltransferase, ER membrane (EC 2.3.1.158), encoded by LRO1. PMID 22345606.
- diglyceride (1-18:1, 2-16:1) + phosphatidylcholine (1-18:1, 2-18:1) ⇌ triglyceride (1-18:1, 2-16:1, 3-18:1) + 1-acylglycerophosphocholine (18:1) in the endoplasmic reticulum membrane. PC (1-18:1, 2-18:1) diacylglycerol (1-18:1, 2-16:1) acyltransferase, ER membrane (EC 2.3.1.158), encoded by LRO1. PMID 22345606.
- diglyceride (1-18:1, 2-16:1) + phosphatidylethanolamine (1-16:0, 2-18:1) ⇌ triglyceride (1-18:1, 2-16:1, 3-18:1) + 1-acylglycerophosphoethanolamine (16:0) in the endoplasmic reticulum membrane. PE (1-16:0, 2-18:1) diacylglycerol (1-18:1, 2-16:1) acyltransferase, ER membrane (EC 2.3.1.158), encoded by LRO1. PMID 22345606.
- diglyceride (1-18:1, 2-16:1) + phosphatidylethanolamine (1-16:1, 2-18:1) ⇌ triglyceride (1-18:1, 2-16:1, 3-18:1) + 1-acylglycerophosphoethanolamine (16:1) in the endoplasmic reticulum membrane. PE (1-16:1, 2-18:1) diacylglycerol (1-18:1, 2-16:1) acyltransferase, ER membrane (EC 2.3.1.158), encoded by LRO1. PMID 22345606.
- diglyceride (1-18:1, 2-16:1) + phosphatidylethanolamine (1-18:0, 2-18:1) ⇌ triglyceride (1-18:1, 2-16:1, 3-18:1) + 1-acylglycerophosphoethanolamine (18:0) in the endoplasmic reticulum membrane. PE (1-18:0, 2-18:1) diacylglycerol (1-18:1, 2-16:1) acyltransferase, ER membrane (EC 2.3.1.158), encoded by LRO1. PMID 22345606.
- diglyceride (1-18:1, 2-16:1) + phosphatidylethanolamine (1-18:1, 2-18:1) ⇌ triglyceride (1-18:1, 2-16:1, 3-18:1) + 1-acylglycerophosphoethanolamine (18:1) in the endoplasmic reticulum membrane. PE (1-18:1, 2-18:1) diacylglycerol (1-18:1, 2-16:1) acyltransferase, ER membrane (EC 2.3.1.158), encoded by LRO1. PMID 22345606.
- diglyceride (1-18:1, 2-16:1) + phosphatidylcholine (1-16:0, 2-18:1) ⇌ triglyceride (1-18:1, 2-16:1, 3-18:1) + 1-acylglycerophosphocholine (16:0) in the endoplasmic reticulum membrane. PC (1-16:0, 2-18:1) diacylglycerol (1-18:1, 2-16:1) acyltransferase, ER membrane (EC 2.3.1.158), encoded by LRO1. PMID 22345606.
- diglyceride (1-18:1, 2-16:1) + phosphatidylcholine (1-16:1, 2-18:1) ⇌ triglyceride (1-18:1, 2-16:1, 3-18:1) + 1-acylglycerophosphocholine (16:1) in the endoplasmic reticulum membrane. PC (1-16:1, 2-18:1) diacylglycerol (1-18:1, 2-16:1) acyltransferase, ER membrane (EC 2.3.1.158), encoded by LRO1. PMID 22345606.
- diglyceride (1-18:1, 2-16:1) + phosphatidylcholine (1-18:0, 2-18:1) ⇌ triglyceride (1-18:1, 2-16:1, 3-18:1) + 1-acylglycerophosphocholine (18:0) in the endoplasmic reticulum membrane. PC (1-18:0, 2-18:1) diacylglycerol (1-18:1, 2-16:1) acyltransferase, ER membrane (EC 2.3.1.158), encoded by LRO1. PMID 22345606.
- diglyceride (1-16:0, 2-18:1) + phosphatidylcholine (1-18:0, 2-16:1) ⇌ triglyceride (1-16:0, 2-18:1, 3-16:1) + 1-acylglycerophosphocholine (18:0) in the endoplasmic reticulum membrane. PC (1-18:0, 2-16:1) diacylglycerol (1-16:0, 2-18:1) acyltransferase, ER membrane (EC 2.3.1.158), encoded by LRO1. PMID 22345606.
- diglyceride (1-16:0, 2-18:1) + phosphatidylethanolamine (1-16:0, 2-16:1) ⇌ triglyceride (1-16:0, 2-18:1, 3-16:1) + 1-acylglycerophosphoethanolamine (16:0) in the endoplasmic reticulum membrane. PE (1-16:0, 2-16:1) diacylglycerol (1-16:0, 2-18:1) acyltransferase, ER membrane (EC 2.3.1.158), encoded by LRO1. PMID 22345606.
- diglyceride (1-16:0, 2-18:1) + phosphatidylethanolamine (1-16:1, 2-16:1) ⇌ triglyceride (1-16:0, 2-18:1, 3-16:1) + 1-acylglycerophosphoethanolamine (16:1) in the endoplasmic reticulum membrane. PE (1-16:1, 2-16:1) diacylglycerol (1-16:0, 2-18:1) acyltransferase, ER membrane (EC 2.3.1.158), encoded by LRO1. PMID 22345606.
- diglyceride (1-16:0, 2-18:1) + phosphatidylethanolamine (1-18:0, 2-16:1) ⇌ triglyceride (1-16:0, 2-18:1, 3-16:1) + 1-acylglycerophosphoethanolamine (18:0) in the endoplasmic reticulum membrane. PE (1-18:0, 2-16:1) diacylglycerol (1-16:0, 2-18:1) acyltransferase, ER membrane (EC 2.3.1.158), encoded by LRO1. PMID 22345606.
- diglyceride (1-16:0, 2-18:1) + phosphatidylethanolamine (1-18:1, 2-16:1) ⇌ triglyceride (1-16:0, 2-18:1, 3-16:1) + 1-acylglycerophosphoethanolamine (18:1) in the endoplasmic reticulum membrane. PE (1-18:1, 2-16:1) diacylglycerol (1-16:0, 2-18:1) acyltransferase, ER membrane (EC 2.3.1.158), encoded by LRO1. PMID 22345606.
- diglyceride (1-16:0, 2-18:1) + phosphatidylcholine (1-16:0, 2-16:1) ⇌ triglyceride (1-16:0, 2-18:1, 3-16:1) + 1-acylglycerophosphocholine (16:0) in the endoplasmic reticulum membrane. PC (1-16:0, 2-16:1) diacylglycerol (1-16:0, 2-18:1) acyltransferase, ER membrane (EC 2.3.1.158), encoded by LRO1. PMID 22345606.
- diglyceride (1-16:0, 2-18:1) + phosphatidylcholine (1-16:1, 2-16:1) ⇌ triglyceride (1-16:0, 2-18:1, 3-16:1) + 1-acylglycerophosphocholine (16:1) in the endoplasmic reticulum membrane. PC (1-16:1, 2-16:1) diacylglycerol (1-16:0, 2-18:1) acyltransferase, ER membrane (EC 2.3.1.158), encoded by LRO1. PMID 22345606.
- diglyceride (1-16:0, 2-18:1) + phosphatidylcholine (1-18:1, 2-16:1) ⇌ triglyceride (1-16:0, 2-18:1, 3-16:1) + 1-acylglycerophosphocholine (18:1) in the endoplasmic reticulum membrane. PC (1-18:1, 2-16:1) diacylglycerol (1-16:0, 2-18:1) acyltransferase, ER membrane (EC 2.3.1.158), encoded by LRO1. PMID 22345606.
- diglyceride (1-16:0, 2-18:1) + phosphatidylcholine (1-18:1, 2-18:1) ⇌ triglyceride (1-16:0, 2-18:1, 3-18:1) + 1-acylglycerophosphocholine (18:1) in the endoplasmic reticulum membrane. PC (1-18:1, 2-18:1) diacylglycerol (1-16:0, 2-18:1) acyltransferase, ER membrane (EC 2.3.1.158), encoded by LRO1. PMID 22345606.
- diglyceride (1-16:0, 2-18:1) + phosphatidylethanolamine (1-16:0, 2-18:1) ⇌ triglyceride (1-16:0, 2-18:1, 3-18:1) + 1-acylglycerophosphoethanolamine (16:0) in the endoplasmic reticulum membrane. PE (1-16:0, 2-18:1) diacylglycerol (1-16:0, 2-18:1) acyltransferase, ER membrane (EC 2.3.1.158), encoded by LRO1. PMID 22345606.
- diglyceride (1-16:0, 2-18:1) + phosphatidylethanolamine (1-16:1, 2-18:1) ⇌ triglyceride (1-16:0, 2-18:1, 3-18:1) + 1-acylglycerophosphoethanolamine (16:1) in the endoplasmic reticulum membrane. PE (1-16:1, 2-18:1) diacylglycerol (1-16:0, 2-18:1) acyltransferase, ER membrane (EC 2.3.1.158), encoded by LRO1. PMID 22345606.
- diglyceride (1-16:0, 2-18:1) + phosphatidylethanolamine (1-18:0, 2-18:1) ⇌ triglyceride (1-16:0, 2-18:1, 3-18:1) + 1-acylglycerophosphoethanolamine (18:0) in the endoplasmic reticulum membrane. PE (1-18:0, 2-18:1) diacylglycerol (1-16:0, 2-18:1) acyltransferase, ER membrane (EC 2.3.1.158), encoded by LRO1. PMID 22345606.
- diglyceride (1-16:0, 2-18:1) + phosphatidylethanolamine (1-18:1, 2-18:1) ⇌ triglyceride (1-16:0, 2-18:1, 3-18:1) + 1-acylglycerophosphoethanolamine (18:1) in the endoplasmic reticulum membrane. PE (1-18:1, 2-18:1) diacylglycerol (1-16:0, 2-18:1) acyltransferase, ER membrane (EC 2.3.1.158), encoded by LRO1. PMID 22345606.
- diglyceride (1-16:0, 2-18:1) + phosphatidylcholine (1-16:0, 2-18:1) ⇌ triglyceride (1-16:0, 2-18:1, 3-18:1) + 1-acylglycerophosphocholine (16:0) in the endoplasmic reticulum membrane. PC (1-16:0, 2-18:1) diacylglycerol (1-16:0, 2-18:1) acyltransferase, ER membrane (EC 2.3.1.158), encoded by LRO1. PMID 22345606.
- diglyceride (1-16:0, 2-18:1) + phosphatidylcholine (1-16:1, 2-18:1) ⇌ triglyceride (1-16:0, 2-18:1, 3-18:1) + 1-acylglycerophosphocholine (16:1) in the endoplasmic reticulum membrane. PC (1-16:1, 2-18:1) diacylglycerol (1-16:0, 2-18:1) acyltransferase, ER membrane (EC 2.3.1.158), encoded by LRO1. PMID 22345606.
- diglyceride (1-16:0, 2-18:1) + phosphatidylcholine (1-18:0, 2-18:1) ⇌ triglyceride (1-16:0, 2-18:1, 3-18:1) + 1-acylglycerophosphocholine (18:0) in the endoplasmic reticulum membrane. PC (1-18:0, 2-18:1) diacylglycerol (1-16:0, 2-18:1) acyltransferase, ER membrane (EC 2.3.1.158), encoded by LRO1. PMID 22345606.
- diglyceride (1-16:1, 2-18:1) + phosphatidylcholine (1-18:0, 2-16:1) ⇌ triglyceride (1-16:1, 2-18:1, 3-16:1) + 1-acylglycerophosphocholine (18:0) in the endoplasmic reticulum membrane. PC (1-18:0, 2-16:1) diacylglycerol (1-16:1, 2-18:1) acyltransferase, ER membrane (EC 2.3.1.158), encoded by LRO1. PMID 22345606.
- diglyceride (1-16:1, 2-18:1) + phosphatidylethanolamine (1-16:0, 2-16:1) ⇌ triglyceride (1-16:1, 2-18:1, 3-16:1) + 1-acylglycerophosphoethanolamine (16:0) in the endoplasmic reticulum membrane. PE (1-16:0, 2-16:1) diacylglycerol (1-16:1, 2-18:1) acyltransferase, ER membrane (EC 2.3.1.158), encoded by LRO1. PMID 22345606.
- diglyceride (1-16:1, 2-18:1) + phosphatidylethanolamine (1-16:1, 2-16:1) ⇌ triglyceride (1-16:1, 2-18:1, 3-16:1) + 1-acylglycerophosphoethanolamine (16:1) in the endoplasmic reticulum membrane. PE (1-16:1, 2-16:1) diacylglycerol (1-16:1, 2-18:1) acyltransferase, ER membrane (EC 2.3.1.158), encoded by LRO1. PMID 22345606.
- diglyceride (1-16:1, 2-18:1) + phosphatidylethanolamine (1-18:0, 2-16:1) ⇌ triglyceride (1-16:1, 2-18:1, 3-16:1) + 1-acylglycerophosphoethanolamine (18:0) in the endoplasmic reticulum membrane. PE (1-18:0, 2-16:1) diacylglycerol (1-16:1, 2-18:1) acyltransferase, ER membrane (EC 2.3.1.158), encoded by LRO1. PMID 22345606.
- diglyceride (1-16:1, 2-18:1) + phosphatidylethanolamine (1-18:1, 2-16:1) ⇌ triglyceride (1-16:1, 2-18:1, 3-16:1) + 1-acylglycerophosphoethanolamine (18:1) in the endoplasmic reticulum membrane. PE (1-18:1, 2-16:1) diacylglycerol (1-16:1, 2-18:1) acyltransferase, ER membrane (EC 2.3.1.158), encoded by LRO1. PMID 22345606.
- diglyceride (1-16:1, 2-18:1) + phosphatidylcholine (1-16:0, 2-16:1) ⇌ triglyceride (1-16:1, 2-18:1, 3-16:1) + 1-acylglycerophosphocholine (16:0) in the endoplasmic reticulum membrane. PC (1-16:0, 2-16:1) diacylglycerol (1-16:1, 2-18:1) acyltransferase, ER membrane (EC 2.3.1.158), encoded by LRO1. PMID 22345606.
- diglyceride (1-16:1, 2-18:1) + phosphatidylcholine (1-16:1, 2-16:1) ⇌ triglyceride (1-16:1, 2-18:1, 3-16:1) + 1-acylglycerophosphocholine (16:1) in the endoplasmic reticulum membrane. PC (1-16:1, 2-16:1) diacylglycerol (1-16:1, 2-18:1) acyltransferase, ER membrane (EC 2.3.1.158), encoded by LRO1. PMID 22345606.
- diglyceride (1-16:1, 2-18:1) + phosphatidylcholine (1-18:1, 2-16:1) ⇌ triglyceride (1-16:1, 2-18:1, 3-16:1) + 1-acylglycerophosphocholine (18:1) in the endoplasmic reticulum membrane. PC (1-18:1, 2-16:1) diacylglycerol (1-16:1, 2-18:1) acyltransferase, ER membrane (EC 2.3.1.158), encoded by LRO1. PMID 22345606.
- diglyceride (1-16:1, 2-18:1) + phosphatidylcholine (1-18:1, 2-18:1) ⇌ triglyceride (1-16:1, 2-18:1, 3-18:1) + 1-acylglycerophosphocholine (18:1) in the endoplasmic reticulum membrane. PC (1-18:1, 2-18:1) diacylglycerol (1-16:1, 2-18:1) acyltransferase, ER membrane (EC 2.3.1.158), encoded by LRO1. PMID 22345606.
- diglyceride (1-16:1, 2-18:1) + phosphatidylethanolamine (1-16:0, 2-18:1) ⇌ triglyceride (1-16:1, 2-18:1, 3-18:1) + 1-acylglycerophosphoethanolamine (16:0) in the endoplasmic reticulum membrane. PE (1-16:0, 2-18:1) diacylglycerol (1-16:1, 2-18:1) acyltransferase, ER membrane (EC 2.3.1.158), encoded by LRO1. PMID 22345606.
- diglyceride (1-16:1, 2-18:1) + phosphatidylethanolamine (1-16:1, 2-18:1) ⇌ triglyceride (1-16:1, 2-18:1, 3-18:1) + 1-acylglycerophosphoethanolamine (16:1) in the endoplasmic reticulum membrane. PE (1-16:1, 2-18:1) diacylglycerol (1-16:1, 2-18:1) acyltransferase, ER membrane (EC 2.3.1.158), encoded by LRO1. PMID 22345606.
- diglyceride (1-16:1, 2-18:1) + phosphatidylethanolamine (1-18:0, 2-18:1) ⇌ triglyceride (1-16:1, 2-18:1, 3-18:1) + 1-acylglycerophosphoethanolamine (18:0) in the endoplasmic reticulum membrane. PE (1-18:0, 2-18:1) diacylglycerol (1-16:1, 2-18:1) acyltransferase, ER membrane (EC 2.3.1.158), encoded by LRO1. PMID 22345606.
- diglyceride (1-16:1, 2-18:1) + phosphatidylethanolamine (1-18:1, 2-18:1) ⇌ triglyceride (1-16:1, 2-18:1, 3-18:1) + 1-acylglycerophosphoethanolamine (18:1) in the endoplasmic reticulum membrane. PE (1-18:1, 2-18:1) diacylglycerol (1-16:1, 2-18:1) acyltransferase, ER membrane (EC 2.3.1.158), encoded by LRO1. PMID 22345606.
- diglyceride (1-16:1, 2-18:1) + phosphatidylcholine (1-16:0, 2-18:1) ⇌ triglyceride (1-16:1, 2-18:1, 3-18:1) + 1-acylglycerophosphocholine (16:0) in the endoplasmic reticulum membrane. PC (1-16:0, 2-18:1) diacylglycerol (1-16:1, 2-18:1) acyltransferase, ER membrane (EC 2.3.1.158), encoded by LRO1. PMID 22345606.
- diglyceride (1-16:1, 2-18:1) + phosphatidylcholine (1-16:1, 2-18:1) ⇌ triglyceride (1-16:1, 2-18:1, 3-18:1) + 1-acylglycerophosphocholine (16:1) in the endoplasmic reticulum membrane. PC (1-16:1, 2-18:1) diacylglycerol (1-16:1, 2-18:1) acyltransferase, ER membrane (EC 2.3.1.158), encoded by LRO1. PMID 22345606.
- diglyceride (1-16:1, 2-18:1) + phosphatidylcholine (1-18:0, 2-18:1) ⇌ triglyceride (1-16:1, 2-18:1, 3-18:1) + 1-acylglycerophosphocholine (18:0) in the endoplasmic reticulum membrane. PC (1-18:0, 2-18:1) diacylglycerol (1-16:1, 2-18:1) acyltransferase, ER membrane (EC 2.3.1.158), encoded by LRO1. PMID 22345606.
- diglyceride (1-18:0, 2-18:1) + phosphatidylcholine (1-18:0, 2-16:1) ⇌ triglyceride (1-18:0, 2-18:1, 3-16:1) + 1-acylglycerophosphocholine (18:0) in the endoplasmic reticulum membrane. PC (1-18:0, 2-16:1) diacylglycerol (1-18:0, 2-18:1) acyltransferase, ER membrane (EC 2.3.1.158), encoded by LRO1. PMID 22345606.
- diglyceride (1-18:0, 2-18:1) + phosphatidylethanolamine (1-16:0, 2-16:1) ⇌ triglyceride (1-18:0, 2-18:1, 3-16:1) + 1-acylglycerophosphoethanolamine (16:0) in the endoplasmic reticulum membrane. PE (1-16:0, 2-16:1) diacylglycerol (1-18:0, 2-18:1) acyltransferase, ER membrane (EC 2.3.1.158), encoded by LRO1. PMID 22345606.
- diglyceride (1-18:0, 2-18:1) + phosphatidylethanolamine (1-16:1, 2-16:1) ⇌ triglyceride (1-18:0, 2-18:1, 3-16:1) + 1-acylglycerophosphoethanolamine (16:1) in the endoplasmic reticulum membrane. PE (1-16:1, 2-16:1) diacylglycerol (1-18:0, 2-18:1) acyltransferase, ER membrane (EC 2.3.1.158), encoded by LRO1. PMID 22345606.
- diglyceride (1-18:0, 2-18:1) + phosphatidylethanolamine (1-18:0, 2-16:1) ⇌ triglyceride (1-18:0, 2-18:1, 3-16:1) + 1-acylglycerophosphoethanolamine (18:0) in the endoplasmic reticulum membrane. PE (1-18:0, 2-16:1) diacylglycerol (1-18:0, 2-18:1) acyltransferase, ER membrane (EC 2.3.1.158), encoded by LRO1. PMID 22345606.
- diglyceride (1-18:0, 2-18:1) + phosphatidylethanolamine (1-18:1, 2-16:1) ⇌ triglyceride (1-18:0, 2-18:1, 3-16:1) + 1-acylglycerophosphoethanolamine (18:1) in the endoplasmic reticulum membrane. PE (1-18:1, 2-16:1) diacylglycerol (1-18:0, 2-18:1) acyltransferase, ER membrane (EC 2.3.1.158), encoded by LRO1. PMID 22345606.
- diglyceride (1-18:0, 2-18:1) + phosphatidylcholine (1-16:0, 2-16:1) ⇌ triglyceride (1-18:0, 2-18:1, 3-16:1) + 1-acylglycerophosphocholine (16:0) in the endoplasmic reticulum membrane. PC (1-16:0, 2-16:1) diacylglycerol (1-18:0, 2-18:1) acyltransferase, ER membrane (EC 2.3.1.158), encoded by LRO1. PMID 22345606.
- diglyceride (1-18:0, 2-18:1) + phosphatidylcholine (1-16:1, 2-16:1) ⇌ triglyceride (1-18:0, 2-18:1, 3-16:1) + 1-acylglycerophosphocholine (16:1) in the endoplasmic reticulum membrane. PC (1-16:1, 2-16:1) diacylglycerol (1-18:0, 2-18:1) acyltransferase, ER membrane (EC 2.3.1.158), encoded by LRO1. PMID 22345606.